# Cardiolipin Biosynthesis CL(14:0/16:0/i-19:0/21:0) (SMP0200067)

Organism: Homo sapiens
Category: Metabolite Pathway / Metabolic

## Summary
Cardiolipin (CL) is an important component of the inner mitochondrial membrane where it constitutes about 20% of the total lipid composition. It is essential for the optimal function of numerous enzymes that are involved in mitochondrial energy metabolism (Wikipedia). Cardiolipin biosynthesis occurs mainly in the mitochondria, but there also exists an alternative synthesis route for CDP-diacylglycerol that takes place in the endoplasmic reticulum. This second route may supplement this pathway. All membrane-localized enzymes are coloured dark green in the image. First, dihydroxyacetone phosphate (or glycerone phosphate) from glycolysis is used by the cytosolic enzyme glycerol-3-phosphate dehydrogenase [NAD(+)] to synthesize sn-glycerol 3-phosphate. Second, the mitochondrial outer membrane enzyme glycerol-3-phosphate acyltransferase esterifies an acyl-group to the sn-1 position of sn-glycerol 3-phosphate to form 1-acyl-sn-glycerol 3-phosphate (lysophosphatidic acid or LPA). Third, the enzyme 1-acyl-sn-glycerol-3-phosphate acyltransferase converts LPA into phosphatidic acid (PA or 1,2-diacyl-sn-glycerol 3-phosphate) by esterifying an acyl-group to the sn-2 position of the glycerol backbone. PA is then transferred to the inner mitochondrial membrane to continue cardiolipin synthesis. Fourth, magnesium-dependent phosphatidate cytidylyltransferase catalyzes the conversion of PA into CDP-diacylglycerol. Fifth, CDP-diacylglycerol--glycerol-3-phosphate 3-phosphatidyltransferase synthesizes phosphatidylglycerophosphate (PGP). Sixth, phosphatidylglycerophosphatase and protein-tyrosine phosphatase dephosphorylates PGP to form phosphatidylglycerol (PG). Last, cardiolipin synthase catalyzes the synthesis of cardiolipin by transferring a phosphatidyl group from a second CDP-diacylglycerol to PG. It requires a divalent metal cation cofactor.

## References
PMID 16678169, PMID 21173190, PMID 22409430, PMID 18238778, PMID 24549054, PMID 7772607, PMID 14702039, PMID 17974005